A KEGG organism pathway
Organism: Acinetobacter sp. Ac-14 (Prokaryotes > Bacteria > other Gammaproteobacteria > Acinetobacter)
Derived from the reference map by orthology, which does not show that the pathway is active here.
Only part of this genome's gene assignments is listed here.

[Genes]
ligA (IOD65_15680): DNA ligase (NAD+) [K01972; EC 6.5.1.2]
dnaE (IOD65_11575): DNA polymerase III subunit alpha [K02337; EC 2.7.7.7]
IOD65_08300: DNA polymerase III subunit gamma/tau [K02343; EC 2.7.7.7]
ssb (IOD65_02000): single-strand DNA-binding protein [K03111]
mutS (IOD65_12760): DNA mismatch repair protein MutS [K03555]
mutL (IOD65_07940): DNA mismatch repair protein MutL [K03572]
recJ (IOD65_01835): single-stranded-DNA-specific exonuclease [K07462; EC 3.1.-.-]
IOD65_06915: DUF3820 family protein [K10857; EC 3.1.11.-]
dnaQ (IOD65_14350): ribonuclease HI / DNA polymerase III subunit epsilon [K14159; EC 3.1.26.4, 2.7.7.7]

This pathway is Mismatch repair - Acinetobacter sp. Ac-14.
KEGG pathway acic03430
Class: Genetic Information Processing > Replication and repair
